One subsystem of Path2Models BMID000000142204, a genome-scale metabolic model of Streptomyces venezuelae (strain ATCC 10712 / CBS 650.69 / DSM 40230 / JCM 4526 / NBRC 13096 / PD 04745): 1 reaction and 1 gene.
The model assigns no subsystems; reactions are grouped by the KEGG pathway of their KEGG reaction, so a group may be only a fragment of its pathway. Arrows are two-way because the pipeline did not curate directions.

1. R05440, EC 1.14.12.-
   H(+) + NADH(2-) + ethylbenzene + dioxygen <=> cis-1,2-dihydro-3-ethylcatechol + NAD(+)  (intracellular)
   Genes: SVEN_1554
   KEGG R05440

Subsystem: Ethylbenzene degradation